AGORA2 Helicobacter pylori OK113: O-glycan degradation
Organism: Helicobacter pylori OK113
4 reactions and 1 gene.
Reactions are grouped by the subsystem they have in other AGORA2 strains.

reaction | equation | compartment | EC | gene rule | PMID
GD1BS: GD1b synthase | CMP-N-acetyl-beta-neuraminate(2-) + ganglioside GM1 ⇌ CMP + GD1b + H+ | cytoplasm | - | HPOK113_RS04755 | -
GD2S: GD2 synthase | N-Acetyl-D-galactosaminyl-1,4-beta-N-acetylneuraminyl-2,3-alpha-D- galactosyl-1,4-beta-D-glucosylceramide + CMP-N-acetyl-beta-neuraminate(2-) ⇌ CMP + GD2 + H+ | cytoplasm | - | HPOK113_RS04755 | -
GQ1S: GQ1 synthase | CMP-N-acetyl-beta-neuraminate(2-) + GT1a ⇌ CMP + GQ1 + H+ | cytoplasm | - | HPOK113_RS04755 | -
GT1BS: GT1b synthase | CMP-N-acetyl-beta-neuraminate(2-) + N-acetylneuraminosyl-D-galactosyl-N-acetyl-D-galactosaminyl-(N-acetylneuraminosyl)-D-galactosyl-D-glucosylceramide dianion ⇌ CMP + GT1b + H+ | cytoplasm | - | HPOK113_RS04755 | -